Organism: Drosophila melanogaster
Category: Metabolic

Description:
Phosphatidylcholines (PC) are a class of phospholipids that incorporate a phosphocholine headgroup into a diacylglycerol backbone. They are the most abundant phospholipid in eukaryotic cell membranes and has both structural and signalling roles. In eukaryotes, there exist two phosphatidylcholine biosynthesis pathways: the Kennedy pathway and the methylation pathway. The Kennedy pathway begins with the direct phosphorylation of free choline into phosphocholine followed by conversion into CDP-choline and subsequently phosphatidylcholine. It is the major synthesis route in animals. In the visualization, all enzymes that are dark green in colour are membrane-localized. The first reaction of the Kennedy pathway involves the cytosol-localized enzyme choline/ethanolamine kinase catalyzing the conversion of choline into phosphocholine. Second, choline-phosphate cytidylyltransferase, localized to the endoplasmic reticulum membrane, catalyzes the conversion of phosphocholine to CDP-choline. Last, choline/ethanolaminephosphotransferase catalyzes phosphatidylcholine biosynthesis from CDP-choline. A parallel Kennedy pathway forms phosphatidylethanolamine from ethanolamine. Phosphatidylethanolamines (PE) are a class of phospholipids that incorporate a phosphoric acid headgroup into a diacylglycerol backbone. They are the second most abundant phospholipid in eukaryotic cell membranes, and contrary to phosphatidylcholine, they are concentrated with phosphatidylserine in the cell membrane's inner leaflet. Phosphatidylethanolamine is also synthesized from phosphatidylserine at the mitochondrial inner membrane by phosphatidylserine decarboxylase. Phosphatidylserine, itself, is synthesized using a base-exchange reaction with phosphatidylcholine. This reaction is catalyzed by phosphatidylserine synthase which is located in the endoplasmic reticulum membrane.

Proteins:
CG4825, isoform A (Pss, Q9VPD3); Ethanolamine kinase (eas, P54352); CG2201, isoform E (CG2201, Q2PDP3); Phosphatidylserine decarboxylase proenzyme, mitochondrial (Pisd, Q9VCE0); CTP:phosphocholine cytidylyltransferase 1, isoform A (Pcyt1, Q7K4C7); Phosphoethanolamine cytidylyltransferase, isoform D (Pect, Q86PD6); Bb in a boxcar, isoform B (bbc, A1Z9E0)

Metabolites:
Adenosine diphosphate; Adenosine triphosphate; CDP-Choline; CDP-Ethanolamine; Carbon dioxide; Choline; Cytidine monophosphate; Cytidine triphosphate; DG(15:0/18:0/0:0); Ethanolamine; Hydrogen Ion; L-Serine; O-Phosphoethanolamine; PC(15:0/18:0); PE(15:0/18:0); PS(15:0/18:0); Phosphorylcholine; Pyrophosphate

Reactions and transport:
1. Ethanolamine + Adenosine triphosphate => Adenosine diphosphate + Hydrogen Ion + O-Phosphoethanolamine; catalyst: Ethanolamine kinase (eas)
2. Cytidine triphosphate + O-Phosphoethanolamine => CDP-Ethanolamine + Pyrophosphate; catalyst: Phosphoethanolamine cytidylyltransferase, isoform D (Pect); EC 2.7.7.14
3. CDP-Ethanolamine + DG(15:0/18:0/0:0) => Cytidine monophosphate + PE(15:0/18:0); catalyst: Bb in a boxcar, isoform B (bbc)
4. Transport: PE(15:0/18:0) [Endoplasmic Reticulum Membrane] => PE(15:0/18:0) [Mitochondrial Inner Membrane]
5. Transport: PS(15:0/18:0) [Endoplasmic Reticulum Membrane] => PS(15:0/18:0) [Mitochondrial Inner Membrane]
6. PS(15:0/18:0) => PE(15:0/18:0) + Carbon dioxide; catalyst: Phosphatidylserine decarboxylase proenzyme, mitochondrial (Pisd)
7. Choline + Adenosine triphosphate => Adenosine diphosphate + Phosphorylcholine; catalyst: CG2201, isoform E (CG2201)
8. Cytidine triphosphate + Phosphorylcholine => CDP-Choline + Pyrophosphate; catalyst: CTP:phosphocholine cytidylyltransferase 1, isoform A (Pcyt1); EC 2.7.7.15
9. DG(15:0/18:0/0:0) + CDP-Choline => Cytidine monophosphate + Hydrogen Ion + PC(15:0/18:0); catalyst: Bb in a boxcar, isoform B (bbc)
10. L-Serine + PC(15:0/18:0) => Choline + PS(15:0/18:0); catalyst: CG4825, isoform A (Pss); EC 2.7.8.-

References:
PMID 21676256

Pathway: Phosphatidylcholine/Phosphatidylethanolamine Biosynthesis PC(15:0/18:0) | PE(15:0/18:0) (SMP0100303, PW101331)